One subsystem of KBase model GCF_001007995.1, a genome-scale metabolic model of Deinococcus soli (ex Cha et al. 2016): 8 reactions and 9 genes.
The model file names no subsystems; reactions are grouped by the subsystem or pathway that their identifiers have in BiGG, VMH, KEGG or MetaCyc, so a group may be only a fragment of its pathway.

1. (3R)-3-Hydroxybutanoyl-CoA hydro-lyase, EC 4.2.1.55
   (R)-3-Hydroxybutanoyl-CoA <=> H2O + Crotonyl-CoA  (cytosol)
   Genes: SY84_RS03920

2. isocitrate glyoxylate-lyase (succinate-forming), EC 4.1.3.1
   Isocitrate <=> Succinate + Glyoxalate  (cytosol)
   Genes: SY84_RS15510

3. aldehyde dehydrogenase (glyoxylate, NAD)
   H2O + NAD + Glyoxalate <=> NADH + 2 H+ + Oxalate  (cytosol)
   Genes: SY84_RS10615

4. hydrogen-peroxide:hydrogen-peroxide oxidoreductase, EC 1.11.1.21, 1.11.1.6
   2 H2O2 => 2 H2O + O2  (cytosol)
   Genes: SY84_RS12200

5. 10-Formyltetrahydrofolate amidohydrolase, EC 3.5.1.10
   H2O + 10-Formyltetrahydrofolate => Formate + H+ + Tetrahydrofolate  (cytosol)
   Genes: SY84_RS14795

6. Formate:NAD+ oxidoreductase, EC 1.17.1.9, 1.2.1.2
   NAD + Formate => NADH + CO2  (cytosol)
   Genes: SY84_RS01170 or SY84_RS01180

7. glycolaldehyde:NAD+ oxidoreductase, EC 1.2.1.21
   H2O + NAD + Glycolaldehyde => NADH + 2 H+ + Glycolate  (cytosol)

8. Glycolate:oxygen 2-oxidoreductase, EC 1.1.3.15
   O2 + Glycolate => H2O2 + Glyoxalate  (cytosol)
   Genes: SY84_RS09600 or SY84_RS00150

Subsystem: Glyoxylate and dicarboxylate metabolism